One subsystem of ecModel (SysBioChalmers/EnzymeConstrained_humanModels), a genome-scale metabolic model of Homo sapiens: 285 reactions and 4 genes (part 2 of 2).

reaction | equation | compartment | EC | gene rule | PMID
(arm) | CoA + hexacosanoylcarnitine -> pmet_HMR_2915 | cytosol | - | CPT1A or CPT1B | -
(No1) | 0.0057438 prot_P50416 [extracellular] + pmet_HMR_2915 [cytosol] -> hexacosanoyl-CoA [cytosol] + L-carnitine [cytosol] | several | - | CPT1A | -
(reversible) (arm) | hexacosanoyl-CoA + L-carnitine -> pmet_HMR_2915_REV | cytosol | - | CPT1A or CPT1B | -
(reversible) (No1) | 0.0057438 prot_P50416 [extracellular] + pmet_HMR_2915_REV [cytosol] -> CoA [cytosol] + hexacosanoylcarnitine [cytosol] | several | - | CPT1A | -
(reversible) (No2) | 0.0057438 prot_Q92523 [extracellular] + pmet_HMR_2915_REV [cytosol] -> CoA [cytosol] + hexacosanoylcarnitine [cytosol] | several | - | CPT1B | -
HMR_2919 | hexacosenoylcarnitine [endoplasmic reticulum] + L-carnitine [cytosol] -> hexacosenoylcarnitine [cytosol] + L-carnitine [endoplasmic reticulum] | several | - | SLC22A5 | -
(reversible) | hexacosenoylcarnitine [cytosol] + L-carnitine [endoplasmic reticulum] -> hexacosenoylcarnitine [endoplasmic reticulum] + L-carnitine [cytosol] | several | - | SLC22A5 | -
(No1) | CoA [endoplasmic reticulum] + hexacosenoylcarnitine [endoplasmic reticulum] + 7.215e-06 prot_P43155 [extracellular] -> hexacosenoyl-CoA [endoplasmic reticulum] + L-carnitine [endoplasmic reticulum] | several | - | CRAT | -
(reversible) (No1) | hexacosenoyl-CoA [endoplasmic reticulum] + L-carnitine [endoplasmic reticulum] + 7.215e-06 prot_P43155 [extracellular] -> CoA [endoplasmic reticulum] + hexacosenoylcarnitine [endoplasmic reticulum] | several | - | CRAT | -
(No1) | (9E)-tetradecenoyl-CoA [endoplasmic reticulum] + L-carnitine [endoplasmic reticulum] + 7.215e-06 prot_P43155 [extracellular] -> CoA [endoplasmic reticulum] + tetradecenoylcarnitine(5) [endoplasmic reticulum] | several | - | CRAT | -
(reversible) (No1) | CoA [endoplasmic reticulum] + tetradecenoylcarnitine(5) [endoplasmic reticulum] + 7.215e-06 prot_P43155 [extracellular] -> (9E)-tetradecenoyl-CoA [endoplasmic reticulum] + L-carnitine [endoplasmic reticulum] | several | - | CRAT | -
(No1) | (7Z)-tetradecenoyl-CoA [endoplasmic reticulum] + L-carnitine [endoplasmic reticulum] + 7.215e-06 prot_P43155 [extracellular] -> CoA [endoplasmic reticulum] + tetradecenoylcarnitine(7) [endoplasmic reticulum] | several | - | CRAT | -
(reversible) (No1) | CoA [endoplasmic reticulum] + tetradecenoylcarnitine(7) [endoplasmic reticulum] + 7.215e-06 prot_P43155 [extracellular] -> (7Z)-tetradecenoyl-CoA [endoplasmic reticulum] + L-carnitine [endoplasmic reticulum] | several | - | CRAT | -
(No1) | 5-tetradecenoyl-CoA [endoplasmic reticulum] + L-carnitine [endoplasmic reticulum] + 7.215e-06 prot_P43155 [extracellular] -> CoA [endoplasmic reticulum] + tetradecenoylcarnitine(9) [endoplasmic reticulum] | several | - | CRAT | -
(reversible) (No1) | CoA [endoplasmic reticulum] + tetradecenoylcarnitine(9) [endoplasmic reticulum] + 7.215e-06 prot_P43155 [extracellular] -> 5-tetradecenoyl-CoA [endoplasmic reticulum] + L-carnitine [endoplasmic reticulum] | several | - | CRAT | -
(No1) | (13Z)-octadecenoyl-CoA [endoplasmic reticulum] + L-carnitine [endoplasmic reticulum] + 7.215e-06 prot_P43155 [extracellular] -> CoA [endoplasmic reticulum] + octadecenoylcarnitine(5) [endoplasmic reticulum] | several | - | CRAT | -
(reversible) (No1) | CoA [endoplasmic reticulum] + octadecenoylcarnitine(5) [endoplasmic reticulum] + 7.215e-06 prot_P43155 [extracellular] -> (13Z)-octadecenoyl-CoA [endoplasmic reticulum] + L-carnitine [endoplasmic reticulum] | several | - | CRAT | -
(No1) | (7Z)-octadecenoyl-CoA [endoplasmic reticulum] + L-carnitine [endoplasmic reticulum] + 7.215e-06 prot_P43155 [extracellular] -> CoA [endoplasmic reticulum] + octadecenoylcarnitine(11) [endoplasmic reticulum] | several | - | CRAT | -
(reversible) (No1) | CoA [endoplasmic reticulum] + octadecenoylcarnitine(11) [endoplasmic reticulum] + 7.215e-06 prot_P43155 [extracellular] -> (7Z)-octadecenoyl-CoA [endoplasmic reticulum] + L-carnitine [endoplasmic reticulum] | several | - | CRAT | -
(No1) | 9-eicosenoyl-CoA [endoplasmic reticulum] + L-carnitine [endoplasmic reticulum] + 7.215e-06 prot_P43155 [extracellular] -> CoA [endoplasmic reticulum] + eicosenoylcarnitine(11) [endoplasmic reticulum] | several | - | CRAT | -
(reversible) (No1) | CoA [endoplasmic reticulum] + eicosenoylcarnitine(11) [endoplasmic reticulum] + 7.215e-06 prot_P43155 [extracellular] -> 9-eicosenoyl-CoA [endoplasmic reticulum] + L-carnitine [endoplasmic reticulum] | several | - | CRAT | -
(No1) | (13Z)-eicosenoyl-CoA [endoplasmic reticulum] + L-carnitine [endoplasmic reticulum] + 7.215e-06 prot_P43155 [extracellular] -> CoA [endoplasmic reticulum] + eicosenoylcarnitine(7) [endoplasmic reticulum] | several | - | CRAT | -
(reversible) (No1) | CoA [endoplasmic reticulum] + eicosenoylcarnitine(7) [endoplasmic reticulum] + 7.215e-06 prot_P43155 [extracellular] -> (13Z)-eicosenoyl-CoA [endoplasmic reticulum] + L-carnitine [endoplasmic reticulum] | several | - | CRAT | -
(No1) | (8Z,11Z)-eicosadienoyl-CoA [endoplasmic reticulum] + L-carnitine [endoplasmic reticulum] + 7.215e-06 prot_P43155 [extracellular] -> (8Z,11Z)-eicosadienoylcarnitine [endoplasmic reticulum] + CoA [endoplasmic reticulum] | several | - | CRAT | -
(reversible) (No1) | (8Z,11Z)-eicosadienoylcarnitine [endoplasmic reticulum] + CoA [endoplasmic reticulum] + 7.215e-06 prot_P43155 [extracellular] -> (8Z,11Z)-eicosadienoyl-CoA [endoplasmic reticulum] + L-carnitine [endoplasmic reticulum] | several | - | CRAT | -
(No1) | (5Z,8Z,11Z)-eicosatrienoyl-CoA [endoplasmic reticulum] + L-carnitine [endoplasmic reticulum] + 7.215e-06 prot_P43155 [extracellular] -> (5Z,8Z,11Z)-eicosatrienoylcarnitine [endoplasmic reticulum] + CoA [endoplasmic reticulum] | several | - | CRAT | -
(reversible) (No1) | (5Z,8Z,11Z)-eicosatrienoylcarnitine [endoplasmic reticulum] + CoA [endoplasmic reticulum] + 7.215e-06 prot_P43155 [extracellular] -> (5Z,8Z,11Z)-eicosatrienoyl-CoA [endoplasmic reticulum] + L-carnitine [endoplasmic reticulum] | several | - | CRAT | -
(No1) | (13Z)-docosenoyl-CoA [endoplasmic reticulum] + L-carnitine [endoplasmic reticulum] + 7.215e-06 prot_P43155 [extracellular] -> CoA [endoplasmic reticulum] + docosenoylcarnitine [endoplasmic reticulum] | several | - | CRAT | -
(reversible) (No1) | CoA [endoplasmic reticulum] + docosenoylcarnitine [endoplasmic reticulum] + 7.215e-06 prot_P43155 [extracellular] -> (13Z)-docosenoyl-CoA [endoplasmic reticulum] + L-carnitine [endoplasmic reticulum] | several | - | CRAT | -
(No1) | (11Z)-docosenoyl-CoA [endoplasmic reticulum] + L-carnitine [endoplasmic reticulum] + 7.215e-06 prot_P43155 [extracellular] -> CoA [endoplasmic reticulum] + docosenoylcarnitine(11) [endoplasmic reticulum] | several | - | CRAT | -
(reversible) (No1) | CoA [endoplasmic reticulum] + docosenoylcarnitine(11) [endoplasmic reticulum] + 7.215e-06 prot_P43155 [extracellular] -> (11Z)-docosenoyl-CoA [endoplasmic reticulum] + L-carnitine [endoplasmic reticulum] | several | - | CRAT | -
(No1) | (6Z,9Z,12Z,15Z)-octadecatetraenoyl-CoA [endoplasmic reticulum] + L-carnitine [endoplasmic reticulum] + 7.215e-06 prot_P43155 [extracellular] -> (6Z,9Z,12Z,15Z)-octadecatetraenoylcarnitine [endoplasmic reticulum] + CoA [endoplasmic reticulum] | several | - | CRAT | -
(reversible) (No1) | (6Z,9Z,12Z,15Z)-octadecatetraenoylcarnitine [endoplasmic reticulum] + CoA [endoplasmic reticulum] + 7.215e-06 prot_P43155 [extracellular] -> (6Z,9Z,12Z,15Z)-octadecatetraenoyl-CoA [endoplasmic reticulum] + L-carnitine [endoplasmic reticulum] | several | - | CRAT | -
(No1) | (8Z,11Z,14Z,17Z)-eicosatetraenoyl-CoA [endoplasmic reticulum] + L-carnitine [endoplasmic reticulum] + 7.215e-06 prot_P43155 [extracellular] -> (8Z,11Z,14Z,17Z)-eicosatetraenoylcarnitine [endoplasmic reticulum] + CoA [endoplasmic reticulum] | several | - | CRAT | -
(reversible) (No1) | (8Z,11Z,14Z,17Z)-eicosatetraenoylcarnitine [endoplasmic reticulum] + CoA [endoplasmic reticulum] + 7.215e-06 prot_P43155 [extracellular] -> (8Z,11Z,14Z,17Z)-eicosatetraenoyl-CoA [endoplasmic reticulum] + L-carnitine [endoplasmic reticulum] | several | - | CRAT | -
(No1) | (5Z,8Z,11Z,14Z,17Z)-eicosapentaenoyl-CoA [endoplasmic reticulum] + L-carnitine [endoplasmic reticulum] + 7.215e-06 prot_P43155 [extracellular] -> (5Z,8Z,11Z,14Z,17Z)-eicosapentaenoylcarnitine [endoplasmic reticulum] + CoA [endoplasmic reticulum] | several | - | CRAT | -
(reversible) (No1) | (5Z,8Z,11Z,14Z,17Z)-eicosapentaenoylcarnitine [endoplasmic reticulum] + CoA [endoplasmic reticulum] + 7.215e-06 prot_P43155 [extracellular] -> (5Z,8Z,11Z,14Z,17Z)-eicosapentaenoyl-CoA [endoplasmic reticulum] + L-carnitine [endoplasmic reticulum] | several | - | CRAT | -
(No1) | (7Z,10Z,13Z,16Z,19Z)-docosapentaenoyl-CoA [endoplasmic reticulum] + L-carnitine [endoplasmic reticulum] + 7.215e-06 prot_P43155 [extracellular] -> (7Z,10Z,13Z,16Z,19Z)-docosapentaenoylcarnitine [endoplasmic reticulum] + CoA [endoplasmic reticulum] | several | - | CRAT | -
(reversible) (No1) | (7Z,10Z,13Z,16Z,19Z)-docosapentaenoylcarnitine [endoplasmic reticulum] + CoA [endoplasmic reticulum] + 7.215e-06 prot_P43155 [extracellular] -> (7Z,10Z,13Z,16Z,19Z)-docosapentaenoyl-CoA [endoplasmic reticulum] + L-carnitine [endoplasmic reticulum] | several | - | CRAT | -
(No1) | (4Z,7Z,10Z,13Z,16Z,19Z)-docosahexaenoyl-CoA [endoplasmic reticulum] + L-carnitine [endoplasmic reticulum] + 7.215e-06 prot_P43155 [extracellular] -> CoA [endoplasmic reticulum] + docosahexaenoylcarnitine [endoplasmic reticulum] | several | - | CRAT | -
(reversible) (No1) | CoA [endoplasmic reticulum] + docosahexaenoylcarnitine [endoplasmic reticulum] + 7.215e-06 prot_P43155 [extracellular] -> (4Z,7Z,10Z,13Z,16Z,19Z)-docosahexaenoyl-CoA [endoplasmic reticulum] + L-carnitine [endoplasmic reticulum] | several | - | CRAT | -
(No1) | (11Z,14Z,17Z)-eicosatrienoyl-CoA [endoplasmic reticulum] + L-carnitine [endoplasmic reticulum] + 7.215e-06 prot_P43155 [extracellular] -> (11Z,14Z,17Z)-eicosatrienoylcarnitine [endoplasmic reticulum] + CoA [endoplasmic reticulum] | several | - | CRAT | -
(reversible) (No1) | (11Z,14Z,17Z)-eicosatrienoylcarnitine [endoplasmic reticulum] + CoA [endoplasmic reticulum] + 7.215e-06 prot_P43155 [extracellular] -> (11Z,14Z,17Z)-eicosatrienoyl-CoA [endoplasmic reticulum] + L-carnitine [endoplasmic reticulum] | several | - | CRAT | -
(No1) | 13,16,19-docosatrienoyl-CoA [endoplasmic reticulum] + L-carnitine [endoplasmic reticulum] + 7.215e-06 prot_P43155 [extracellular] -> 13,16,19-docosatrienoylcarnitine [endoplasmic reticulum] + CoA [endoplasmic reticulum] | several | - | CRAT | -
(reversible) (No1) | 13,16,19-docosatrienoylcarnitine [endoplasmic reticulum] + CoA [endoplasmic reticulum] + 7.215e-06 prot_P43155 [extracellular] -> 13,16,19-docosatrienoyl-CoA [endoplasmic reticulum] + L-carnitine [endoplasmic reticulum] | several | - | CRAT | -
(No1) | 10,13,16,19-docosatetraenoyl-CoA [endoplasmic reticulum] + L-carnitine [endoplasmic reticulum] + 7.215e-06 prot_P43155 [extracellular] -> 10,13,16,19-docosatetraenoylcarnitine [endoplasmic reticulum] + CoA [endoplasmic reticulum] | several | - | CRAT | -
(reversible) (No1) | 10,13,16,19-docosatetraenoylcarnitine [endoplasmic reticulum] + CoA [endoplasmic reticulum] + 7.215e-06 prot_P43155 [extracellular] -> 10,13,16,19-docosatetraenoyl-CoA [endoplasmic reticulum] + L-carnitine [endoplasmic reticulum] | several | - | CRAT | -
(No1) | 12,15,18,21-tetracosatetraenoyl-CoA [endoplasmic reticulum] + L-carnitine [endoplasmic reticulum] + 7.215e-06 prot_P43155 [extracellular] -> 12,15,18,21-tetracosatetraenoylcarnitine [endoplasmic reticulum] + CoA [endoplasmic reticulum] | several | - | CRAT | -
(reversible) (No1) | 12,15,18,21-tetracosatetraenoylcarnitine [endoplasmic reticulum] + CoA [endoplasmic reticulum] + 7.215e-06 prot_P43155 [extracellular] -> 12,15,18,21-tetracosatetraenoyl-CoA [endoplasmic reticulum] + L-carnitine [endoplasmic reticulum] | several | - | CRAT | -
(No1) | (7Z,10Z,13Z,16Z)-docosatetraenoyl-CoA [endoplasmic reticulum] + L-carnitine [endoplasmic reticulum] + 7.215e-06 prot_P43155 [extracellular] -> CoA [endoplasmic reticulum] + ocosatetraenoylcarnitine [endoplasmic reticulum] | several | - | CRAT | -
(reversible) (No1) | CoA [endoplasmic reticulum] + ocosatetraenoylcarnitine [endoplasmic reticulum] + 7.215e-06 prot_P43155 [extracellular] -> (7Z,10Z,13Z,16Z)-docosatetraenoyl-CoA [endoplasmic reticulum] + L-carnitine [endoplasmic reticulum] | several | - | CRAT | -
(No1) | (4Z,7Z,10Z,13Z,16Z)-docosapentaenoyl-CoA [endoplasmic reticulum] + L-carnitine [endoplasmic reticulum] + 7.215e-06 prot_P43155 [extracellular] -> (4Z,7Z,10Z,13Z,16Z)-docosapentaenoylcarnitine [endoplasmic reticulum] + CoA [endoplasmic reticulum] | several | - | CRAT | -
(reversible) (No1) | (4Z,7Z,10Z,13Z,16Z)-docosapentaenoylcarnitine [endoplasmic reticulum] + CoA [endoplasmic reticulum] + 7.215e-06 prot_P43155 [extracellular] -> (4Z,7Z,10Z,13Z,16Z)-docosapentaenoyl-CoA [endoplasmic reticulum] + L-carnitine [endoplasmic reticulum] | several | - | CRAT | -
(No1) | (11Z,14Z)-eicosadienoyl-CoA [endoplasmic reticulum] + L-carnitine [endoplasmic reticulum] + 7.215e-06 prot_P43155 [extracellular] -> CoA [endoplasmic reticulum] + eicosadienoylcarnitine [endoplasmic reticulum] | several | - | CRAT | -
(reversible) (No1) | CoA [endoplasmic reticulum] + eicosadienoylcarnitine [endoplasmic reticulum] + 7.215e-06 prot_P43155 [extracellular] -> (11Z,14Z)-eicosadienoyl-CoA [endoplasmic reticulum] + L-carnitine [endoplasmic reticulum] | several | - | CRAT | -
(No1) | (13Z,16Z)-docosadienoyl-CoA [endoplasmic reticulum] + L-carnitine [endoplasmic reticulum] + 7.215e-06 prot_P43155 [extracellular] -> (13Z,16Z)-docosadienoylcarnitine [endoplasmic reticulum] + CoA [endoplasmic reticulum] | several | - | CRAT | -
(reversible) (No1) | (13Z,16Z)-docosadienoylcarnitine [endoplasmic reticulum] + CoA [endoplasmic reticulum] + 7.215e-06 prot_P43155 [extracellular] -> (13Z,16Z)-docosadienoyl-CoA [endoplasmic reticulum] + L-carnitine [endoplasmic reticulum] | several | - | CRAT | -
(No1) | 10,13,16-docosatrienoyl-CoA [endoplasmic reticulum] + L-carnitine [endoplasmic reticulum] + 7.215e-06 prot_P43155 [extracellular] -> 10,13,16-docosatrienoylcarnitine [endoplasmic reticulum] + CoA [endoplasmic reticulum] | several | - | CRAT | -
(reversible) (No1) | 10,13,16-docosatrienoylcarnitine [endoplasmic reticulum] + CoA [endoplasmic reticulum] + 7.215e-06 prot_P43155 [extracellular] -> 10,13,16-docosatrienoyl-CoA [endoplasmic reticulum] + L-carnitine [endoplasmic reticulum] | several | - | CRAT | -
(No1) | (15Z)-tetracosenoyl-CoA [endoplasmic reticulum] + L-carnitine [endoplasmic reticulum] + 7.215e-06 prot_P43155 [extracellular] -> (15Z)-tetracosenoylcarnitine [endoplasmic reticulum] + CoA [endoplasmic reticulum] | several | - | CRAT | -
(reversible) (No1) | (15Z)-tetracosenoylcarnitine [endoplasmic reticulum] + CoA [endoplasmic reticulum] + 7.215e-06 prot_P43155 [extracellular] -> (15Z)-tetracosenoyl-CoA [endoplasmic reticulum] + L-carnitine [endoplasmic reticulum] | several | - | CRAT | -
(No1) | (9Z,12Z,15Z,18Z,21Z)-tetracosapentaenoyl-CoA [endoplasmic reticulum] + L-carnitine [endoplasmic reticulum] + 7.215e-06 prot_P43155 [extracellular] -> (9Z,12Z,15Z,18Z,21Z)-tetracosapentaenoylcarnitine [endoplasmic reticulum] + CoA [endoplasmic reticulum] | several | - | CRAT | -
(reversible) (No1) | (9Z,12Z,15Z,18Z,21Z)-tetracosapentaenoylcarnitine [endoplasmic reticulum] + CoA [endoplasmic reticulum] + 7.215e-06 prot_P43155 [extracellular] -> (9Z,12Z,15Z,18Z,21Z)-tetracosapentaenoyl-CoA [endoplasmic reticulum] + L-carnitine [endoplasmic reticulum] | several | - | CRAT | -
(No1) | (9Z,12Z,15Z,18Z)-tetracosatetraenoyl-CoA [endoplasmic reticulum] + L-carnitine [endoplasmic reticulum] + 7.215e-06 prot_P43155 [extracellular] -> (9Z,12Z,15Z,18Z)-tetracosatetraenoylcarnitine [endoplasmic reticulum] + CoA [endoplasmic reticulum] | several | - | CRAT | -
(reversible) (No1) | (9Z,12Z,15Z,18Z)-tetracosatetraenoylcarnitine [endoplasmic reticulum] + CoA [endoplasmic reticulum] + 7.215e-06 prot_P43155 [extracellular] -> (9Z,12Z,15Z,18Z)-tetracosatetraenoyl-CoA [endoplasmic reticulum] + L-carnitine [endoplasmic reticulum] | several | - | CRAT | -
(No1) | (6Z,9Z,12Z,15Z,18Z)-tetracosapentaenoyl-CoA [endoplasmic reticulum] + L-carnitine [endoplasmic reticulum] + 7.215e-06 prot_P43155 [extracellular] -> (6Z,9Z,12Z,15Z,18Z)-tetracosapentaenoylcarnitine [endoplasmic reticulum] + CoA [endoplasmic reticulum] | several | - | CRAT | -
(reversible) (No1) | (6Z,9Z,12Z,15Z,18Z)-tetracosapentaenoylcarnitine [endoplasmic reticulum] + CoA [endoplasmic reticulum] + 7.215e-06 prot_P43155 [extracellular] -> (6Z,9Z,12Z,15Z,18Z)-tetracosapentaenoyl-CoA [endoplasmic reticulum] + L-carnitine [endoplasmic reticulum] | several | - | CRAT | -
(No1) | (6Z,9Z,12Z,15Z,18Z,21Z)-tetracosahexaenoyl-CoA [endoplasmic reticulum] + L-carnitine [endoplasmic reticulum] + 7.215e-06 prot_P43155 [extracellular] -> (6Z,9Z,12Z,15Z,18Z,21Z)-tetracosahexaenoylcarnitine [endoplasmic reticulum] + CoA [endoplasmic reticulum] | several | - | CRAT | -
(reversible) (No1) | (6Z,9Z,12Z,15Z,18Z,21Z)-tetracosahexaenoylcarnitine [endoplasmic reticulum] + CoA [endoplasmic reticulum] + 7.215e-06 prot_P43155 [extracellular] -> (6Z,9Z,12Z,15Z,18Z,21Z)-tetracosahexaenoyl-CoA [endoplasmic reticulum] + L-carnitine [endoplasmic reticulum] | several | - | CRAT | -
(reversible) (No1) | L-carnitine [endoplasmic reticulum] + tridecanoyl-CoA [endoplasmic reticulum] + 7.215e-06 prot_P43155 [extracellular] -> CoA [endoplasmic reticulum] + tridecanoylcarnitine [endoplasmic reticulum] | several | - | CRAT | -
(No1) | CoA [endoplasmic reticulum] + tridecanoylcarnitine [endoplasmic reticulum] + 7.215e-06 prot_P43155 [extracellular] -> L-carnitine [endoplasmic reticulum] + tridecanoyl-CoA [endoplasmic reticulum] | several | - | CRAT | -
(reversible) (No1) | L-carnitine [endoplasmic reticulum] + myristoyl-CoA [endoplasmic reticulum] + 7.215e-06 prot_P43155 [extracellular] -> CoA [endoplasmic reticulum] + tetradecanoylcarnitine [endoplasmic reticulum] | several | - | CRAT | -
(No1) | CoA [endoplasmic reticulum] + tetradecanoylcarnitine [endoplasmic reticulum] + 7.215e-06 prot_P43155 [extracellular] -> L-carnitine [endoplasmic reticulum] + myristoyl-CoA [endoplasmic reticulum] | several | - | CRAT | -
(reversible) (No1) | L-carnitine [endoplasmic reticulum] + pentadecanoyl-CoA [endoplasmic reticulum] + 7.215e-06 prot_P43155 [extracellular] -> CoA [endoplasmic reticulum] + pentadecanoylcarnitine [endoplasmic reticulum] | several | - | CRAT | -
(No1) | CoA [endoplasmic reticulum] + pentadecanoylcarnitine [endoplasmic reticulum] + 7.215e-06 prot_P43155 [extracellular] -> L-carnitine [endoplasmic reticulum] + pentadecanoyl-CoA [endoplasmic reticulum] | several | - | CRAT | -
(reversible) (No1) | L-carnitine [endoplasmic reticulum] + palmitoyl-CoA [endoplasmic reticulum] + 7.215e-06 prot_P43155 [extracellular] -> CoA [endoplasmic reticulum] + L-palmitoylcarnitine [endoplasmic reticulum] | several | - | CRAT | -
(No1) | CoA [endoplasmic reticulum] + L-palmitoylcarnitine [endoplasmic reticulum] + 7.215e-06 prot_P43155 [extracellular] -> L-carnitine [endoplasmic reticulum] + palmitoyl-CoA [endoplasmic reticulum] | several | - | CRAT | -
(reversible) (No1) | L-carnitine [endoplasmic reticulum] + palmitoleoyl-CoA [endoplasmic reticulum] + 7.215e-06 prot_P43155 [extracellular] -> CoA [endoplasmic reticulum] + palmitoleoyl-carnitine [endoplasmic reticulum] | several | - | CRAT | -
(No1) | CoA [endoplasmic reticulum] + palmitoleoyl-carnitine [endoplasmic reticulum] + 7.215e-06 prot_P43155 [extracellular] -> L-carnitine [endoplasmic reticulum] + palmitoleoyl-CoA [endoplasmic reticulum] | several | - | CRAT | -
(reversible) (No1) | L-carnitine [endoplasmic reticulum] + stearoyl-CoA [endoplasmic reticulum] + 7.215e-06 prot_P43155 [extracellular] -> CoA [endoplasmic reticulum] + stearoylcarnitine [endoplasmic reticulum] | several | - | CRAT | -
(No1) | CoA [endoplasmic reticulum] + stearoylcarnitine [endoplasmic reticulum] + 7.215e-06 prot_P43155 [extracellular] -> L-carnitine [endoplasmic reticulum] + stearoyl-CoA [endoplasmic reticulum] | several | - | CRAT | -
(reversible) (No1) | cis-vaccenoyl-CoA [endoplasmic reticulum] + L-carnitine [endoplasmic reticulum] + 7.215e-06 prot_P43155 [extracellular] -> CoA [endoplasmic reticulum] + octadecenoylcarnitine(7) [endoplasmic reticulum] | several | - | CRAT | -
(No1) | CoA [endoplasmic reticulum] + octadecenoylcarnitine(7) [endoplasmic reticulum] + 7.215e-06 prot_P43155 [extracellular] -> cis-vaccenoyl-CoA [endoplasmic reticulum] + L-carnitine [endoplasmic reticulum] | several | - | CRAT | -
(reversible) (No1) | L-carnitine [endoplasmic reticulum] + oleoyl-CoA [endoplasmic reticulum] + 7.215e-06 prot_P43155 [extracellular] -> CoA [endoplasmic reticulum] + L-oleoylcarnitine [endoplasmic reticulum] | several | - | CRAT | -
(No1) | CoA [endoplasmic reticulum] + L-oleoylcarnitine [endoplasmic reticulum] + 7.215e-06 prot_P43155 [extracellular] -> L-carnitine [endoplasmic reticulum] + oleoyl-CoA [endoplasmic reticulum] | several | - | CRAT | -
(reversible) (No1) | L-carnitine [endoplasmic reticulum] + nonadecanoyl-CoA [endoplasmic reticulum] + 7.215e-06 prot_P43155 [extracellular] -> CoA [endoplasmic reticulum] + nonadecanoylcarnitine [endoplasmic reticulum] | several | - | CRAT | -
(No1) | CoA [endoplasmic reticulum] + nonadecanoylcarnitine [endoplasmic reticulum] + 7.215e-06 prot_P43155 [extracellular] -> L-carnitine [endoplasmic reticulum] + nonadecanoyl-CoA [endoplasmic reticulum] | several | - | CRAT | -
(reversible) (No1) | heneicosanoyl-CoA [endoplasmic reticulum] + L-carnitine [endoplasmic reticulum] + 7.215e-06 prot_P43155 [extracellular] -> CoA [endoplasmic reticulum] + heneicosanoylcarnitine [endoplasmic reticulum] | several | - | CRAT | -
(No1) | CoA [endoplasmic reticulum] + heneicosanoylcarnitine [endoplasmic reticulum] + 7.215e-06 prot_P43155 [extracellular] -> heneicosanoyl-CoA [endoplasmic reticulum] + L-carnitine [endoplasmic reticulum] | several | - | CRAT | -
(reversible) (No1) | docosanoyl-CoA [endoplasmic reticulum] + L-carnitine [endoplasmic reticulum] + 7.215e-06 prot_P43155 [extracellular] -> CoA [endoplasmic reticulum] + docosanoylcarnitine [endoplasmic reticulum] | several | - | CRAT | -
(No1) | CoA [endoplasmic reticulum] + docosanoylcarnitine [endoplasmic reticulum] + 7.215e-06 prot_P43155 [extracellular] -> docosanoyl-CoA [endoplasmic reticulum] + L-carnitine [endoplasmic reticulum] | several | - | CRAT | -
(reversible) (No1) | L-carnitine [endoplasmic reticulum] + linolenoyl-CoA [endoplasmic reticulum] + 7.215e-06 prot_P43155 [extracellular] -> CoA [endoplasmic reticulum] + octadecatrienoylcarnitine [endoplasmic reticulum] | several | - | CRAT | -
(No1) | CoA [endoplasmic reticulum] + octadecatrienoylcarnitine [endoplasmic reticulum] + 7.215e-06 prot_P43155 [extracellular] -> L-carnitine [endoplasmic reticulum] + linolenoyl-CoA [endoplasmic reticulum] | several | - | CRAT | -
(reversible) (No1) | L-carnitine [endoplasmic reticulum] + linoleoyl-CoA [endoplasmic reticulum] + 7.215e-06 prot_P43155 [extracellular] -> CoA [endoplasmic reticulum] + linoleic-carnitine [endoplasmic reticulum] | several | - | CRAT | -
(No1) | CoA [endoplasmic reticulum] + linoleic-carnitine [endoplasmic reticulum] + 7.215e-06 prot_P43155 [extracellular] -> L-carnitine [endoplasmic reticulum] + linoleoyl-CoA [endoplasmic reticulum] | several | - | CRAT | -
(reversible) (No1) | gamma-linolenoyl-CoA [endoplasmic reticulum] + L-carnitine [endoplasmic reticulum] + 7.215e-06 prot_P43155 [extracellular] -> CoA [endoplasmic reticulum] + gamma-linolenoylcarnitine [endoplasmic reticulum] | several | - | CRAT | -
(No1) | CoA [endoplasmic reticulum] + gamma-linolenoylcarnitine [endoplasmic reticulum] + 7.215e-06 prot_P43155 [extracellular] -> gamma-linolenoyl-CoA [endoplasmic reticulum] + L-carnitine [endoplasmic reticulum] | several | - | CRAT | -
(reversible) (No1) | dihomo-gamma-linolenoyl-CoA [endoplasmic reticulum] + L-carnitine [endoplasmic reticulum] + 7.215e-06 prot_P43155 [extracellular] -> CoA [endoplasmic reticulum] + eicosatrienoylcarnitine [endoplasmic reticulum] | several | - | CRAT | -
(No1) | CoA [endoplasmic reticulum] + eicosatrienoylcarnitine [endoplasmic reticulum] + 7.215e-06 prot_P43155 [extracellular] -> dihomo-gamma-linolenoyl-CoA [endoplasmic reticulum] + L-carnitine [endoplasmic reticulum] | several | - | CRAT | -
(reversible) (No1) | arachidonyl-CoA [endoplasmic reticulum] + L-carnitine [endoplasmic reticulum] + 7.215e-06 prot_P43155 [extracellular] -> arachidonyl-carnitine [endoplasmic reticulum] + CoA [endoplasmic reticulum] | several | - | CRAT | -
(No1) | arachidonyl-carnitine [endoplasmic reticulum] + CoA [endoplasmic reticulum] + 7.215e-06 prot_P43155 [extracellular] -> arachidonyl-CoA [endoplasmic reticulum] + L-carnitine [endoplasmic reticulum] | several | - | CRAT | -
(reversible) (No1) | L-carnitine [endoplasmic reticulum] + tricosanoyl-CoA [endoplasmic reticulum] + 7.215e-06 prot_P43155 [extracellular] -> CoA [endoplasmic reticulum] + tricosanoylcarnitine [endoplasmic reticulum] | several | - | CRAT | -
(No1) | CoA [endoplasmic reticulum] + tricosanoylcarnitine [endoplasmic reticulum] + 7.215e-06 prot_P43155 [extracellular] -> L-carnitine [endoplasmic reticulum] + tricosanoyl-CoA [endoplasmic reticulum] | several | - | CRAT | -
(reversible) (No1) | L-carnitine [endoplasmic reticulum] + tetracosanoyl-CoA [endoplasmic reticulum] + 7.215e-06 prot_P43155 [extracellular] -> CoA [endoplasmic reticulum] + tetracosanoylcarnitine [endoplasmic reticulum] | several | - | CRAT | -
(No1) | CoA [endoplasmic reticulum] + tetracosanoylcarnitine [endoplasmic reticulum] + 7.215e-06 prot_P43155 [extracellular] -> L-carnitine [endoplasmic reticulum] + tetracosanoyl-CoA [endoplasmic reticulum] | several | - | CRAT | -
(reversible) (No1) | hexacosanoyl-CoA [endoplasmic reticulum] + L-carnitine [endoplasmic reticulum] + 7.215e-06 prot_P43155 [extracellular] -> CoA [endoplasmic reticulum] + hexacosanoylcarnitine [endoplasmic reticulum] | several | - | CRAT | -
(No1) | CoA [endoplasmic reticulum] + hexacosanoylcarnitine [endoplasmic reticulum] + 7.215e-06 prot_P43155 [extracellular] -> hexacosanoyl-CoA [endoplasmic reticulum] + L-carnitine [endoplasmic reticulum] | several | - | CRAT | -
(reversible) (arm) | L-carnitine + tricosanoyl-CoA -> pmet_HMR_2906_REV | cytosol | - | CPT1A or CPT1B | -
(reversible) (No1) | 0.0057438 prot_P50416 [extracellular] + pmet_HMR_2906_REV [cytosol] -> CoA [cytosol] + tricosanoylcarnitine [cytosol] | several | - | CPT1A | -
(arm) | CoA + tricosanoylcarnitine -> pmet_HMR_2906 | cytosol | - | CPT1A or CPT1B | -
(No1) | 0.0057438 prot_P50416 [extracellular] + pmet_HMR_2906 [cytosol] -> L-carnitine [cytosol] + tricosanoyl-CoA [cytosol] | several | - | CPT1A | -
(reversible) (arm) | L-carnitine + tetracosanoyl-CoA -> pmet_HMR_2909_REV | cytosol | - | CPT1A or CPT1B | -
(reversible) (No1) | 0.0057438 prot_P50416 [extracellular] + pmet_HMR_2909_REV [cytosol] -> CoA [cytosol] + tetracosanoylcarnitine [cytosol] | several | - | CPT1A | -
(arm) | CoA + tetracosanoylcarnitine -> pmet_HMR_2909 | cytosol | - | CPT1A or CPT1B | -
(No1) | 0.0057438 prot_P50416 [extracellular] + pmet_HMR_2909 [cytosol] -> L-carnitine [cytosol] + tetracosanoyl-CoA [cytosol] | several | - | CPT1A | -
(reversible) (arm) | hexacosenoyl-CoA + L-carnitine -> pmet_HMR_2918_REV | cytosol | - | CPT1A or CPT1B | -
(reversible) (No1) | 0.0057438 prot_P50416 [extracellular] + pmet_HMR_2918_REV [cytosol] -> CoA [cytosol] + hexacosenoylcarnitine [cytosol] | several | - | CPT1A | -
(arm) | CoA + hexacosenoylcarnitine -> pmet_HMR_2918 | cytosol | - | CPT1A or CPT1B | -
(No1) | 0.0057438 prot_P50416 [extracellular] + pmet_HMR_2918 [cytosol] -> hexacosenoyl-CoA [cytosol] + L-carnitine [cytosol] | several | - | CPT1A | -
(No2) | 0.0057438 prot_Q92523 [extracellular] + pmet_HMR_2918 [cytosol] -> hexacosenoyl-CoA [cytosol] + L-carnitine [cytosol] | several | - | CPT1B | -
(reversible) (No2) | 0.0057438 prot_Q92523 [extracellular] + pmet_HMR_2918_REV [cytosol] -> CoA [cytosol] + hexacosenoylcarnitine [cytosol] | several | - | CPT1B | -
(No2) | 0.0057438 prot_Q92523 [extracellular] + pmet_HMR_2909 [cytosol] -> L-carnitine [cytosol] + tetracosanoyl-CoA [cytosol] | several | - | CPT1B | -
(reversible) (No2) | 0.0057438 prot_Q92523 [extracellular] + pmet_HMR_2909_REV [cytosol] -> CoA [cytosol] + tetracosanoylcarnitine [cytosol] | several | - | CPT1B | -
(No2) | 0.0057438 prot_Q92523 [extracellular] + pmet_HMR_2906 [cytosol] -> L-carnitine [cytosol] + tricosanoyl-CoA [cytosol] | several | - | CPT1B | -
(reversible) (No2) | 0.0057438 prot_Q92523 [extracellular] + pmet_HMR_2906_REV [cytosol] -> CoA [cytosol] + tricosanoylcarnitine [cytosol] | several | - | CPT1B | -
(No2) | 0.0057438 prot_Q92523 [extracellular] + pmet_HMR_2915 [cytosol] -> hexacosanoyl-CoA [cytosol] + L-carnitine [cytosol] | several | - | CPT1B | -
(reversible) (No2) | 0.0057438 prot_Q92523 [extracellular] + pmet_HMR_2930_REV [cytosol] -> (6Z,9Z,12Z,15Z,18Z,21Z)-tetracosahexaenoyl-CoA [cytosol] + L-carnitine [cytosol] | several | - | CPT1B | -
(reversible) (No2) | 0.0057438 prot_Q92523 [extracellular] + pmet_HMR_2927_REV [cytosol] -> (6Z,9Z,12Z,15Z,18Z)-tetracosapentaenoyl-CoA [cytosol] + L-carnitine [cytosol] | several | - | CPT1B | -
(reversible) (No2) | 0.0057438 prot_Q92523 [extracellular] + pmet_HMR_2924_REV [cytosol] -> (9Z,12Z,15Z,18Z)-tetracosatetraenoyl-CoA [cytosol] + L-carnitine [cytosol] | several | - | CPT1B | -
(reversible) (No2) | 0.0057438 prot_Q92523 [extracellular] + pmet_HMR_2921_REV [cytosol] -> (9Z,12Z,15Z,18Z,21Z)-tetracosapentaenoyl-CoA [cytosol] + L-carnitine [cytosol] | several | - | CPT1B | -
(reversible) (No2) | 0.0057438 prot_Q92523 [extracellular] + pmet_HMR_2912_REV [cytosol] -> (15Z)-tetracosenoyl-CoA [cytosol] + L-carnitine [cytosol] | several | - | CPT1B | -

Subsystem: Carnitine shuttle (endoplasmic reticular)